Peptide metabolism in Salmonella enterica subsp enterica serovar Typhi str P stx 12
Subsystem of AGORA2 Salmonella enterica subsp enterica serovar Typhi str P stx 12, a genome-scale metabolic model of Salmonella enterica subsp enterica serovar Typhi str P stx 12, version 2.01. It holds 18 reactions and 9 genes.

- L-alanyl-L-aspartate + Water <=> L-alanine + L-aspartate in the cytosol. Hydrolysis of L-alanyl-L-aspartate (EC 3.4.11.23), encoded by (STBHUCCB_RS01085 or WP_001018214.1) or STBHUCCB_RS22960 or STBHUCCB_RS09505 or STBHUCCB_RS12890 or STBHUCCB_RS10410 or (STBHUCCB_RS01615 or WP_000133543.1) or (STBHUCCB_RS23150 or STBHUCCB_RS10410).
- L-alanyl-L-glutamine + Water <=> L-alanine + L-glutamine in the cytosol. Hydrolysis of L-alanyl-L-glutamine (EC 3.4.11.23), encoded by (STBHUCCB_RS01085 or WP_001018214.1) or STBHUCCB_RS22960 or STBHUCCB_RS09505 or STBHUCCB_RS12890 or STBHUCCB_RS10410 or (STBHUCCB_RS01615 or WP_000133543.1) or (STBHUCCB_RS23150 or STBHUCCB_RS10410).
- L-alanyl-L-glutamate + Water <=> L-alanine + L-glutamate in the cytosol. Hydrolysis of L-alanyl-L-glutamate (EC 3.4.11.23), encoded by (WP_001018214.1 or STBHUCCB_RS01085) or STBHUCCB_RS22960 or STBHUCCB_RS09505 or STBHUCCB_RS12890 or STBHUCCB_RS10410 or (WP_000133543.1 or STBHUCCB_RS01615) or (STBHUCCB_RS23150 or STBHUCCB_RS10410).
- L-alanylglycine + Water <=> L-alanine + Glycine in the cytosol. Hydrolysis of L-alanylglycine (EC 3.4.11.23), encoded by (WP_001018214.1 or STBHUCCB_RS01085) or STBHUCCB_RS22960 or STBHUCCB_RS09505 or STBHUCCB_RS12890 or STBHUCCB_RS10410 or (WP_000133543.1 or STBHUCCB_RS01615) or (STBHUCCB_RS23150 or STBHUCCB_RS10410).
- L-alanyl-L-histidine + Water <=> L-alanine + L-histidine in the cytosol. Hydrolysis of L-alanyl-L-histidine (EC 3.4.11.23), encoded by (STBHUCCB_RS01085 or WP_001018214.1) or STBHUCCB_RS22960 or STBHUCCB_RS09505 or STBHUCCB_RS12890 or STBHUCCB_RS10410 or (STBHUCCB_RS01615 or WP_000133543.1) or (STBHUCCB_RS23150 or STBHUCCB_RS10410).
- L-alanyl-L-leucine + Water <=> L-alanine + L-leucine in the cytosol. Hydrolysis of L-alanyl-L-leucine (EC 3.4.11.23), encoded by (STBHUCCB_RS01085 or WP_001018214.1) or STBHUCCB_RS22960 or STBHUCCB_RS09505 or STBHUCCB_RS12890 or STBHUCCB_RS10410 or (WP_000133543.1 or STBHUCCB_RS01615) or (STBHUCCB_RS10410 or STBHUCCB_RS23150).
- L-alanyl-L-threonine + Water <=> L-alanine + L-threonine in the cytosol. Hydrolysis of L-alanyl-L-threonine (EC 3.4.11.23), encoded by (WP_001018214.1 or STBHUCCB_RS01085) or STBHUCCB_RS22960 or STBHUCCB_RS09505 or STBHUCCB_RS12890 or STBHUCCB_RS10410 or (WP_000133543.1 or STBHUCCB_RS01615) or (STBHUCCB_RS10410 or STBHUCCB_RS23150).
- Water + L-methionyl-L-alanine <=> L-alanine + L-methionine in the cytosol. Hydrolysis of L-methionyl-L-alanine (EC 3.4.11.23), encoded by (WP_001018214.1 or STBHUCCB_RS01085) or STBHUCCB_RS22960 or STBHUCCB_RS09505 or STBHUCCB_RS12890 or STBHUCCB_RS10410 or (STBHUCCB_RS01615 or WP_000133543.1) or (STBHUCCB_RS23150 or STBHUCCB_RS10410).
- Glycyl-L-methionine + Water <=> Glycine + L-methionine in the cytosol. Hydrolysis of Glycyl-L-methionine (EC 3.4.11.23), encoded by (WP_001018214.1 or STBHUCCB_RS01085) or STBHUCCB_RS22960 or STBHUCCB_RS09505 or STBHUCCB_RS12890 or STBHUCCB_RS10410 or (WP_000133543.1 or STBHUCCB_RS01615) or (STBHUCCB_RS10410 or STBHUCCB_RS23150).
- Glycyl-L-asparagine + Water <=> L-asparagine + Glycine in the cytosol. Hydrolysis of Glycyl-L-asparagine (EC 3.4.11.23), encoded by (WP_001018214.1 or STBHUCCB_RS01085) or STBHUCCB_RS22960 or STBHUCCB_RS09505 or STBHUCCB_RS12890 or STBHUCCB_RS10410 or (STBHUCCB_RS01615 or WP_000133543.1) or (STBHUCCB_RS10410 or STBHUCCB_RS23150).
- Glycyl-L-aspartate + Water <=> L-aspartate + Glycine in the cytosol. Hydrolysis of Glycyl-L-aspartate (EC 3.4.11.23), encoded by (WP_001018214.1 or STBHUCCB_RS01085) or STBHUCCB_RS22960 or STBHUCCB_RS09505 or STBHUCCB_RS12890 or STBHUCCB_RS10410 or (STBHUCCB_RS01615 or WP_000133543.1) or (STBHUCCB_RS10410 or STBHUCCB_RS23150).
- Glycyl-L-glutamine + Water <=> L-glutamine + Glycine in the cytosol. Hydrolysis of Glycyl-L-glutamine (EC 3.4.11.23), encoded by (STBHUCCB_RS01085 or WP_001018214.1) or STBHUCCB_RS22960 or STBHUCCB_RS09505 or STBHUCCB_RS12890 or STBHUCCB_RS10410 or (STBHUCCB_RS01615 or WP_000133543.1) or (STBHUCCB_RS10410 or STBHUCCB_RS23150).
- Glycyl-L-glutamate + Water <=> L-glutamate + Glycine in the cytosol. Hydrolysis of Glycyl-L-glutamate (EC 3.4.11.23), encoded by (STBHUCCB_RS01085 or WP_001018214.1) or STBHUCCB_RS22960 or STBHUCCB_RS09505 or STBHUCCB_RS12890 or STBHUCCB_RS10410 or (WP_000133543.1 or STBHUCCB_RS01615) or (STBHUCCB_RS10410 or STBHUCCB_RS23150).
- Glycylleucine + Water <=> Glycine + L-leucine in the cytosol. Hydrolysis of Glycylleucine (EC 3.4.11.2), encoded by (STBHUCCB_RS01085 or WP_001018214.1) or STBHUCCB_RS22960 or STBHUCCB_RS09505 or STBHUCCB_RS12890 or STBHUCCB_RS10410 or (WP_000133543.1 or STBHUCCB_RS01615) or (STBHUCCB_RS23150 or STBHUCCB_RS10410).
- Glycylphenylalanine + Water <=> Glycine + L-phenylalanine in the cytosol. Hydrolysis of Glycylphenylalanine (EC 3.4.11.2), encoded by (STBHUCCB_RS01085 or WP_001018214.1) or STBHUCCB_RS22960 or STBHUCCB_RS09505 or STBHUCCB_RS12890 or STBHUCCB_RS10410 or (STBHUCCB_RS01615 or WP_000133543.1) or (STBHUCCB_RS10410 or STBHUCCB_RS23150).
- Glycylproline + Water <=> Glycine + L-proline in the cytosol. Hydrolysis of Prolylglycine (EC 3.4.13.18), encoded by (STBHUCCB_RS01085 or WP_001018214.1) or STBHUCCB_RS22960 or STBHUCCB_RS09505 or STBHUCCB_RS12890 or STBHUCCB_RS10410 or (STBHUCCB_RS01615 or WP_000133543.1) or (STBHUCCB_RS23150 or STBHUCCB_RS10410).
- Glycyl-L-tyrosine + Water <=> Glycine + L-tyrosine in the cytosol. Hydrolysis of Glycyl-L-tyrosine (EC 3.4.11.23), encoded by (STBHUCCB_RS01085 or WP_001018214.1) or STBHUCCB_RS22960 or STBHUCCB_RS09505 or STBHUCCB_RS12890 or STBHUCCB_RS10410 or (STBHUCCB_RS01615 or WP_000133543.1) or (STBHUCCB_RS10410 or STBHUCCB_RS23150).
- Gly-Cys + Water => L-cysteine + Glycine in the cytosol. Gly-Cys aminopeptidase, encoded by (WP_001018214.1 or STBHUCCB_RS01085) or STBHUCCB_RS22960 or STBHUCCB_RS09505 or STBHUCCB_RS12890 or STBHUCCB_RS10410 or (WP_000133543.1 or STBHUCCB_RS01615) or (STBHUCCB_RS23150 or STBHUCCB_RS10410).